342451.11 (emmamglass/PATHGENN): Styrene degradation
Organism: Staphylococcus saprophyticus subsp. saprophyticus ATCC 15305 = NCTC 7292
3 reactions and 5 genes.
The model file names no subsystems; reactions are grouped by the subsystem or pathway that their identifiers have in BiGG, VMH, KEGG or MetaCyc, so a group may be only a fragment of its pathway.
The model names genes by KEGG entries, such as lagg:B0E33_10030. These are probably homologs, not this organism's own genes.

- Acrylamide + H2O -> Acrylate + NH3 in the cytosol. Acrylamidase (EC 3.5.1.4), encoded by lagg:B0E33_10030 or vei:Veis_0353.
- 3-Vinylcatechol + O2 -> 2-Hydroxy-6-oxoocta-2,4,7-trienoate + H+ in the cytosol. rxn03704 (EC 1.13.11.2), encoded by ssp:SSP1577 or ssp:SSP0383.
- Acetate + Lactoyl-CoA <-> Acetyl-CoA + L-Lactate in the cytosol. rxn03798 (EC 2.8.3.1), encoded by ssp:SSP2427.

Genes: lagg:B0E33_10030, vei:Veis_0353, ssp:SSP1577, ssp:SSP0383, ssp:SSP2427